m9-EX_glyc_e:5.0-deletion_Ar1_Ar2Context_Model (extrevaro/e-merlin): Transport, Outer Membrane Porin (part 2 of 2)
Organism: Escherichia coli str. K-12 substr. MG1655
270 reactions and 7 genes.
The model file names no subsystems; reactions are grouped by the subsystem or pathway that their identifiers have in BiGG, VMH, KEGG or MetaCyc, so a group may be only a fragment of its pathway.

134. Glycerol-3-phosphate transport via diffusion (extracellular to periplasm) (GLYC3Ptex)
   Glycerol 3-phosphate [extracellular space] <=> Glycerol 3-phosphate [periplasm]
   Genes: phoE or ompF or ompN or ompC

135. D-glycerate transport via diffusion (extracellular to periplasm) (GLYCAtex)
   (R)-Glycerate [extracellular space] <=> (R)-Glycerate [periplasm]
   Genes: phoE or ompF or ompN or ompC

136. GTP transport via diffusion (extracellular to periplasm) (GTPtex)
   GTP C10H12N5O14P3 [extracellular space] <=> GTP C10H12N5O14P3 [periplasm]
   Genes: phoE or ompF or ompN or ompC

137. Hydrogen peroxide transport via diffusion (external) (H2O2tex)
   Hydrogen peroxide [extracellular space] <=> Hydrogen peroxide [periplasm]
   Genes: phoE or ompF or ompN or ompC

138. H2O transport via diffusion (extracellular to periplasm) (H2Otex)
   H2O [extracellular space] <=> H2O [periplasm]
   Genes: phoE or ompF or ompA or ompG or ompN or ompC or ompL (can also be spontaneous)

139. Glycolate transport via diffusion (extracellular to periplasm) (GLYCLTtex)
   Glycolate C2H3O3 [extracellular space] <=> Glycolate C2H3O3 [periplasm]
   Genes: phoE or ompF or ompN or ompC

140. Glycerol transport via diffusion (extracellular to periplasm) (GLYCtex)
   Glycerol [extracellular space] <=> Glycerol [periplasm]
   Genes: phoE or ompF or ompN or ompC

141. H2s transport via diffusion (extracellular to periplasm) (H2Stex)
   Hydrogen sulfide [extracellular space] <=> Hydrogen sulfide [periplasm]
   Genes: phoE or ompF or ompN or ompC

142. Hydrogen transport via diffusion (extracellular to periplasm) (H2tex)
   Hydrogen [extracellular space] <=> Hydrogen [periplasm]
   Genes: phoE or ompF or ompN or ompC

143. 3-hydroxycinnamic acid transport via diffusion (extracellular to periplasm) (HCINNMtex)
   3-hydroxycinnamic acid [extracellular space] <=> 3-hydroxycinnamic acid [periplasm]
   Genes: phoE or ompF or ompN or ompC

144. Glycine transport via diffusion (extracellular to periplasm) (GLYtex)
   Glycine [extracellular space] <=> Glycine [periplasm]
   Genes: phoE or ompF or ompN or ompC

145. GMP transport via diffusion (extracellular to periplasm) (GMPtex)
   GMP C10H12N5O8P [extracellular space] <=> GMP C10H12N5O8P [periplasm]
   Genes: phoE or ompF or ompN or ompC

146. Mercury (Hg+2) transport via diffusion (extracellular to periplasm) (HG2tex)
   Mercury charged 2 Hg [extracellular space] <=> Mercury charged 2 Hg [periplasm]
   Genes: phoE or ompF or ompN or ompC

147. L-histidine transport via diffusion (extracellular to periplasm) (HIStex)
   L-Histidine [extracellular space] <=> L-Histidine [periplasm]
   Genes: phoE or ompF or ompN or ompC

148. L-homoserine transport via diffusion (extracellular to periplasm) (HOMtex)
   L-Homoserine [extracellular space] <=> L-Homoserine [periplasm]
   Genes: phoE or ompF or ompN or ompC

149. Guanosine transport via diffusion (extracellular to periplasm) (GSNtex)
   Guanosine [extracellular space] <=> Guanosine [periplasm]
   Genes: phoE or ompF or ompN or ompC

150. Glutathione (ox) transport via diffusion (extracellular to periplasm) (GTHOXtex)
   Oxidized glutathione [extracellular space] <=> Oxidized glutathione [periplasm]
   Genes: phoE or ompF or ompN or ompC

151. 3-(3-hydroxyphenyl)propionate transport via diffusion (extracellular to periplasm) (HPPPNtex)
   3-(3-hydroxy-phenyl)propionate [extracellular space] <=> 3-(3-hydroxy-phenyl)propionate [periplasm]
   Genes: phoE or ompF or ompN or ompC

152. Glutathione transport via diffusion (extracellular to periplasm) (GTHRDtex)
   Reduced glutathione [extracellular space] <=> Reduced glutathione [periplasm]
   Genes: phoE or ompF or ompN or ompC

153. Hexanoate transport via diffusion (extracellular to periplasm) (HXAtex)
   Hexanoate (n-C6:0) [extracellular space] <=> Hexanoate (n-C6:0) [periplasm]
   Genes: phoE or ompF or ompN or ompC

154. Isethionate transport via diffusion (extracellular to periplasm) (ISETACtex)
   Isethionic acid [extracellular space] <=> Isethionic acid [periplasm]
   Genes: phoE or ompF or ompN or ompC

155. Hypoxanthine transport via diffusion (extracellular to periplasm) (HYXNtex)
   Hypoxanthine [extracellular space] <=> Hypoxanthine [periplasm]
   Genes: phoE or ompF or ompN or ompC

156. Proton transport via diffusion (extracellular to periplasm) (Htex)
   H+ [extracellular space] <=> H+ [periplasm]
   Genes: phoE or ompF or ompN or ompC

157. Potassium transport via diffusion (extracellular to periplasm) (Ktex)
   Potassium [extracellular space] <=> Potassium [periplasm]
   Genes: phoE or ompF or ompN or ompC

158. L-lactate transport via diffusion (extracellular to periplasm) (L_LACtex)
   L-Lactate [extracellular space] <=> L-Lactate [periplasm]
   Genes: phoE or ompF or ompN or ompC

159. L-alanyl-D-glutamate transport via diffusion (extracellular to periplasm) (LALADGLUtex)
   L-alanine-D-glutamate [extracellular space] <=> L-alanine-D-glutamate [periplasm]
   Genes: phoE or ompF or ompN or ompC

160. L-idonate transport via diffusion (extracellular to periplasm) (IDONtex)
   L-Idonate [extracellular space] <=> L-Idonate [periplasm]
   Genes: phoE or ompF or ompN or ompC

161. Lipoate transport via diffusion (extracellular to periplasm) (LIPOtex)
   Lipoate [extracellular space] <=> Lipoate [periplasm]
   Genes: phoE or ompF or ompN or ompC

162. L-alanyl-L-glutamate transport via diffusion (extracellular to periplasm) (LALALGLUtex)
   L-alanine-L-glutamate [extracellular space] <=> L-alanine-L-glutamate [periplasm]
   Genes: phoE or ompF or ompN or ompC

163. L-isoleucine transport via diffusion (extracellular to periplasm) (ILEtex)
   L-Isoleucine [extracellular space] <=> L-Isoleucine [periplasm]
   Genes: phoE or ompF or ompN or ompC

164. IMP transport via diffusion (extracellular to periplasm) (IMPtex)
   IMP C10H11N4O8P [extracellular space] <=> IMP C10H11N4O8P [periplasm]
   Genes: phoE or ompF or ompN or ompC

165. Indole transport via diffusion (extracellular to periplasm) (INDOLEtex)
   Indole [extracellular space] <=> Indole [periplasm]
   Genes: phoE or ompF or ompN or ompC

166. Inositol transport via diffusion (extracellular to periplasm) (INSTtex)
   Myo-Inositol [extracellular space] <=> Myo-Inositol [periplasm]
   Genes: phoE or ompF or ompN or ompC

167. Lactose transport via diffusion (extracellular to periplasm) (LCTStex)
   Lactose C12H22O11 [extracellular space] <=> Lactose C12H22O11 [periplasm]
   Genes: phoE or ompF or ompN or ompC

168. L-leucine transport via diffusion (extracellular to periplasm) (LEUtex)
   L-Leucine [extracellular space] <=> L-Leucine [periplasm]
   Genes: phoE or ompF or ompN or ompC

169. L-lysine transport via diffusion (extracellular to periplasm) (LYStex)
   L-Lysine [extracellular space] <=> L-Lysine [periplasm]
   Genes: phoE or ompF or ompN or ompC

170. L-Lyxose transport via diffusion (extracellular to periplasm) (LYXtex)
   L-Lyxose [extracellular space] <=> L-Lyxose [periplasm]
   Genes: phoE or ompF or ompN or ompC

171. D-Malate transport via diffusion (extracellular to periplasm) (MALDtex)
   D-Malate [extracellular space] <=> D-Malate [periplasm]
   Genes: phoE or ompF or ompN or ompC

172. Melibiose transport via diffusion (extracellular to periplasm) (MELIBtex)
   Melibiose C12H22O11 [extracellular space] <=> Melibiose C12H22O11 [periplasm]
   Genes: phoE or ompF or ompN or ompC

173. Methanol transport via diffusion (extracellular to periplasm) (MEOHtex)
   Methanol [extracellular space] <=> Methanol [periplasm]
   Genes: phoE or ompF or ompN or ompC

174. D-methionine transport via diffusion (extracellular to periplasm) (METDtex)
   D-Methionine [extracellular space] <=> D-Methionine [periplasm]
   Genes: phoE or ompF or ompN or ompC

175. L-methionine S-oxide diffusion (extracellular) (METSOX1tex)
   L-Methionine Sulfoxide [extracellular space] <=> L-Methionine Sulfoxide [periplasm]
   Genes: phoE or ompF or ompN or ompC

176. Malate transport via diffusion (extracellular to periplasm) (MALtex)
   L-Malate [extracellular space] <=> L-Malate [periplasm]
   Genes: phoE or ompF or ompN or ompC

177. L-methionine R-oxide diffusion (extracellular) (METSOX2tex)
   L-methionine-R-sulfoxide [extracellular space] <=> L-methionine-R-sulfoxide [periplasm]
   Genes: phoE or ompF or ompN or ompC

178. Mannose 6-phosphate transport via diffusion (extracellular to periplasm) (MAN6Ptex)
   D-Mannose 6-phosphate [extracellular space] <=> D-Mannose 6-phosphate [periplasm]
   Genes: phoE or ompF or ompN or ompC

179. 2-O-alpha-mannosyl-D-glycerate transport via diffusion (extracellular to periplasm) (MANGLYCtex)
   2(alpha-D-Mannosyl)-D-glycerate [extracellular space] <=> 2(alpha-D-Mannosyl)-D-glycerate [periplasm]
   Genes: phoE or ompF or ompN or ompC

180. L-methionine transport via diffusion (extracellular to periplasm) (METtex)
   L-Methionine [extracellular space] <=> L-Methionine [periplasm]
   Genes: phoE or ompF or ompN or ompC

181. D-mannose transport via diffusion (extracellular to periplasm) (MANtex)
   D-Mannose [extracellular space] <=> D-Mannose [periplasm]
   Genes: phoE or ompF or ompN or ompC

182. Magnesium (Mg+2) transport via diffusion (extracellular to periplasm) (MG2tex)
   Magnesium [extracellular space] <=> Magnesium [periplasm]
   Genes: phoE or ompF or ompN or ompC

183. Minocycline transport via diffusion (extracellular to periplasm) (MINCYCtex)
   Minocycline [extracellular space] <=> Minocycline [periplasm]
   Genes: phoE or ompF or ompN or ompC

184. S-methyl-L-methionine transport via diffusion (extracellular to periplasm) (MMETtex)
   S-Methyl-L-methionine [extracellular space] <=> S-Methyl-L-methionine [periplasm]
   Genes: phoE or ompF or ompN or ompC

185. Molybdate transport via diffusion (extracellular to periplasm) (MOBDtex)
   Molybdate [extracellular space] <=> Molybdate [periplasm]
   Genes: phoE or ompF or ompN or ompC

186. Mannitol transport via diffusion (extracellular to periplasm) (MNLtex)
   D-Mannitol [extracellular space] <=> D-Mannitol [periplasm]
   Genes: phoE or ompF or ompN or ompC

187. Manganese (Mn+2) transport via diffusion (extracellular to periplasm) (MNtex)
   Manganese [extracellular space] <=> Manganese [periplasm]
   Genes: phoE or ompF or ompN or ompC

188. Ammonia transport via diffusion (extracellular to periplasm) (NH4tex)
   Ammonium [extracellular space] <=> Ammonium [periplasm]
   Genes: phoE or ompF or ompN or ompC

189. Methanesulfonate transport via diffusion (extracellular to periplasm) (MSO3tex)
   Methanesulfonate [extracellular space] <=> Methanesulfonate [periplasm]
   Genes: phoE or ompF or ompN or ompC

190. Nitrious oxide transport via diffusion (extracellular to periplasm) (N2Otex)
   Nitrous oxide [extracellular space] <=> Nitrous oxide [periplasm]
   Genes: phoE or ompF or ompN or ompC

191. Nickel transport via diffusion (extracellular to periplasm) (NI2tex)
   Nickel [extracellular space] <=> Nickel [periplasm]
   Genes: phoE or ompF or ompN or ompC

192. Nicotinic acid transport via diffusion (extracellular to periplasm) (NACtex)
   Nicotinate [extracellular space] <=> Nicotinate [periplasm]
   Genes: phoE or ompF or ompN or ompC

193. NMN transport via diffusion (extracellular to periplasm) (NMNtex)
   NMN C11H14N2O8P [extracellular space] <=> NMN C11H14N2O8P [periplasm]
   Genes: phoE or ompF or ompN or ompC

194. Nitrite transport via diffusion (extracellular to periplasm) (NO2tex)
   Nitrite [extracellular space] <=> Nitrite [periplasm]
   Genes: phoE or ompF or ompN or ompC

195. Nitrate transport via diffusion (extracellular to periplasm) (NO3tex)
   Nitrate [extracellular space] <=> Nitrate [periplasm]
   Genes: phoE or ompF or ompN or ompC

196. Sodium transport via diffusion (extracellular to periplasm) (NAtex)
   Sodium [extracellular space] <=> Sodium [periplasm]
   Genes: phoE or ompF or ompN or ompC

197. Nitric oxide transport via diffusion (extracellular to periplasm) (NOtex)
   Nitric oxide [extracellular space] <=> Nitric oxide [periplasm]
   Genes: phoE or ompF or ompN or ompC

198. Ornithine transport via diffusion (extracellular to periplasm) (ORNtex)
   Ornithine [extracellular space] <=> Ornithine [periplasm]
   Genes: phoE or ompF or ompN or ompC

199. Orotate transport via diffusion (extracellular to periplasm) (OROTtex)
   Orotate C5H3N2O4 [extracellular space] <=> Orotate C5H3N2O4 [periplasm]
   Genes: phoE or ompF or ompN or ompC

200. Phenethylacetaldehyde transport via diffusion (extracellular to periplasm) (PACALDtex)
   Phenylacetaldehyde [extracellular space] <=> Phenylacetaldehyde [periplasm]
   Genes: phoE or ompF or ompN or ompC

201. Superoxide anion transport via diffusion (extracellular to periplasm) (O2Stex)
   Superoxide anion [extracellular space] <=> Superoxide anion [periplasm]
   Genes: phoE or ompF or ompN or ompC

202. Oxygen transport via diffusion (extracellular to periplasm) (O2tex)
   O2 [extracellular space] <=> O2 [periplasm]
   Genes: phoE or ompF or ompN or ompC

203. Octanoate transport via diffusion (extracellular to periplasm) (OCTAtex)
   Octanoate (n-C8:0) [extracellular space] <=> Octanoate (n-C8:0) [periplasm]
   Genes: phoE or ompF or ompN or ompC

204. Phenethylamine transport via diffusion (extracellular to periplasm) (PEAMNtex)
   Phenethylamine [extracellular space] <=> Phenethylamine [periplasm]
   Genes: phoE or ompF or ompN or ompC

205. L-phenylalanine transport via diffusion (extracellular to periplasm) (PHEtex)
   L-Phenylalanine [extracellular space] <=> L-Phenylalanine [periplasm]
   Genes: phoE or ompF or ompN or ompC

206. Phosphate transport via diffusion (extracellular to periplasm) (PItex)
   Phosphate [extracellular space] <=> Phosphate [periplasm]
   Genes: phoE or ompF or ompN or ompC

207. Pantothenate transport via diffusion (extracellular to periplasm) (PNTOtex)
   (R)-Pantothenate [extracellular space] <=> (R)-Pantothenate [periplasm]
   Genes: phoE or ompF or ompN or ompC

208. Propanal transport via diffusion (extracellular to periplasm) (PPALtex)
   Propanal [extracellular space] <=> Propanal [periplasm]
   Genes: phoE or ompF or ompN or ompC

209. Propionate transport via diffusion (PPAtex)
   Propionate (n-C3:0) [extracellular space] <=> Propionate (n-C3:0) [periplasm]
   Genes: phoE or ompF or ompN or ompC

210. Pyridoxal transport via diffusion (extracellular) (PYDXtex)
   Pyridoxal [extracellular space] <=> Pyridoxal [periplasm]
   Genes: phoE or ompF or ompN or ompC

211. 3-phenylpropionate transport via diffusion (extracellular to periplasm) (PPPNtex)
   Phenylpropanoate [extracellular space] <=> Phenylpropanoate [periplasm]
   Genes: phoE or ompF or ompN or ompC

212. Phosphonate transport via diffusion (extracellular to periplasm) (PPTtex)
   Phosphonate [extracellular space] <=> Phosphonate [periplasm]
   Genes: phoE or ompF or ompN or ompC

213. L-Prolinylglycine transport via diffusion (extracellular to periplasm) (PROGLYtex)
   L-Prolinylglycine [extracellular space] <=> L-Prolinylglycine [periplasm]
   Genes: phoE or ompF or ompN or ompC

214. L-proline transport via diffusion (extracellular to periplasm) (PROtex)
   L-Proline [extracellular space] <=> L-Proline [periplasm]
   Genes: phoE or ompF or ompN or ompC

215. Psicoselysine transporter via diffusion (extracellular) (PSCLYStex)
   Psicoselysine [extracellular space] <=> Psicoselysine [periplasm]
   Genes: phoE or ompF or ompN or ompC

216. D-sorbitol transport via diffusion (extracellular to periplasm) (SBTtex)
   D-Sorbitol [extracellular space] <=> D-Sorbitol [periplasm]
   Genes: phoE or ompF or ompN or ompC

217. Phospho-L-serine transport via diffusion (extracellular to periplasm) (PSERtex)
   O-Phospho-L-serine [extracellular space] <=> O-Phospho-L-serine [periplasm]
   Genes: phoE or ompF or ompN or ompC

218. Selenate transport via diffusion (extracellular to periplasm) (SELtex)
   Selenate [extracellular space] <=> Selenate [periplasm]
   Genes: phoE or ompF or ompN or ompC

219. Pyruvate transport via diffusion (extracellular to periplasm) (PYRtex)
   Pyruvate [extracellular space] <=> Pyruvate [periplasm]
   Genes: phoE or ompF or ompN or ompC

220. L-serine transport via diffusion (extracellular to periplasm) (SERtex)
   L-Serine [extracellular space] <=> L-Serine [periplasm]
   Genes: phoE or ompF or ompN or ompC

221. Putrescine transport via diffusion (extracellular to periplasm) (PTRCtex)
   Putrescine [extracellular space] <=> Putrescine [periplasm]
   Genes: phoE or ompF or ompN or ompC

222. Quinate transport via diffusion (extracellular to periplasm) (QUIN2tex)
   Quinate [extracellular space] <=> Quinate [periplasm]
   Genes: phoE or ompF or ompN or ompC

223. Shikimate transport via diffusion (extracellular to periplasm) (SKMtex)
   Shikimate [extracellular space] <=> Shikimate [periplasm]
   Genes: phoE or ompF or ompN or ompC

224. Selenite transport via diffusion (extracellular to periplasm) (SLNTtex)
   Selenite [extracellular space] <=> Selenite [periplasm]
   Genes: phoE or ompF or ompN or ompC

225. SO2 transport via diffusion (extracellular to periplasm) (SO2tex)
   Sulfur dioxide [extracellular space] <=> Sulfur dioxide [periplasm]
   Genes: phoE or ompF or ompN or ompC

226. Sulfite transport via diffusion (extracellular to periplasm) (SO3tex)
   Sulfite [extracellular space] <=> Sulfite [periplasm]
   Genes: phoE or ompF or ompN or ompC

227. Sulfate transport via diffusion (extracellular to periplasm) (SO4tex)
   Sulfate [extracellular space] <=> Sulfate [periplasm]
   Genes: phoE or ompF or ompN or ompC

228. Pyridoxamine transport via diffusion (extracellular) (PYDAMtex)
   Pyridoxamine [extracellular space] <=> Pyridoxamine [periplasm]
   Genes: phoE or ompF or ompN or ompC

229. Pyridoxine transport via diffusion (extracellular) (PYDXNtex)
   Pyridoxine [extracellular space] <=> Pyridoxine [periplasm]
   Genes: phoE or ompF or ompN or ompC

230. Spermidine transport via diffusion (extracellular to periplasm) (SPMDtex)
   Spermidine [extracellular space] <=> Spermidine [periplasm]
   Genes: phoE or ompF or ompN or ompC

231. Thiamine transport via diffusion (extracellular to periplasm) (THMtex)
   Thiamin [extracellular space] <=> Thiamin [periplasm]
   Genes: phoE or ompF or ompN or ompC

232. Phospho-L-threonine transport via diffusion (extracellular to periplasm) (THRPtex)
   L-Threonine O-3-phosphate [extracellular space] <=> L-Threonine O-3-phosphate [periplasm]
   Genes: phoE or ompF or ompN or ompC

233. Succinate transport via diffusion (extracellular to periplasm) (SUCCtex)
   Succinate [extracellular space] <=> Succinate [periplasm]
   Genes: phoE or ompF or ompN or ompC

234. L-threonine transport via diffusion (extracellular to periplasm) (THRtex)
   L-Threonine [extracellular space] <=> L-Threonine [periplasm]
   Genes: phoE or ompF or ompN or ompC

235. Sucrose transport transport via diffusion (extracellular to periplasm) (SUCRtex)
   Sucrose C12H22O11 [extracellular space] <=> Sucrose C12H22O11 [periplasm]
   Genes: phoE or ompF or ompN or ompC

236. Thymine transport via diffusion (extracellular to periplasm) (THYMtex)
   Thymine C5H6N2O2 [extracellular space] <=> Thymine C5H6N2O2 [periplasm]
   Genes: phoE or ompF or ompN or ompC

237. Ribose 5-phosphate transport via diffusion (extracellular to periplasm) (R5Ptex)
   Alpha-D-Ribose 5-phosphate [extracellular space] <=> Alpha-D-Ribose 5-phosphate [periplasm]
   Genes: phoE or ompF or ompN or ompC

238. Trimethylamine N-oxide transport via diffusion (extracellular to periplasm) (TMAOtex)
   Trimethylamine N-oxide [extracellular space] <=> Trimethylamine N-oxide [periplasm]
   Genes: phoE or ompF or ompN or ompC

239. Sulfoaceate transport via diffusion (extracellular to periplasm) (SULFACtex)
   Sulfoacetate [extracellular space] <=> Sulfoacetate [periplasm]
   Genes: phoE or ompF or ompN or ompC

240. D-tartrate transport via diffusion (extracellular to periplasm) (TARTRDtex)
   D-tartrate [extracellular space] <=> D-tartrate [periplasm]
   Genes: phoE or ompF or ompN or ompC

241. Trimethylamine transport via diffusion (extracellular to periplasm) (TMAtex)
   Trimethylamine [extracellular space] <=> Trimethylamine [periplasm]
   Genes: phoE or ompF or ompN or ompC

242. Tartrate transport via diffusion (extracellular to periplasm) (TARTRtex)
   L-tartrate [extracellular space] <=> L-tartrate [periplasm]
   Genes: phoE or ompF or ompN or ompC

243. Taurine transport via diffusion (extracellular to periplasm) (TAURtex)
   Taurine C2H7NO3S [extracellular space] <=> Taurine C2H7NO3S [periplasm]
   Genes: phoE or ompF or ompN or ompC

244. Thiocyanate transport via diffusion (extracellular to periplasm) (TCYNTtex)
   Thiocyanate [extracellular space] <=> Thiocyanate [periplasm]
   Genes: phoE or ompF or ompN or ompC

245. Trehalose transport via diffusion (extracellular to periplasm) (TREtex)
   Trehalose [extracellular space] <=> Trehalose [periplasm]
   Genes: phoE or ompF or ompN or ompC

246. Thymidine transport via diffusion (extracellular to periplasm) (THMDtex)
   Thymidine C10H14N2O5 [extracellular space] <=> Thymidine C10H14N2O5 [periplasm]
   Genes: phoE or ompF or ompN or ompC

247. L-tryptophan transport via diffusion (extracellular to periplasm) (TRPtex)
   L-Tryptophan [extracellular space] <=> L-Tryptophan [periplasm]
   Genes: phoE or ompF or ompN or ompC

248. Thiosulfate transport via diffusion (extracellular to periplasm) (TSULtex)
   Thiosulfate [extracellular space] <=> Thiosulfate [periplasm]
   Genes: phoE or ompF or ompN or ompC

249. Tetracycline transport via diffusion (extracellular to periplasm) (TTRCYCtex)
   Tetracycline [extracellular space] <=> Tetracycline [periplasm]
   Genes: phoE or ompF or ompN or ompC

250. Tyramine transport via diffusion (extracellular to periplasm) (TYMtex)
   Tyramine [extracellular space] <=> Tyramine [periplasm]
   Genes: phoE or ompF or ompN or ompC

251. Phopho-L-tyrosine transport via diffusion (extracellular to periplasm) (TYRPtex)
   Phosphotyrosine [extracellular space] <=> Phosphotyrosine [periplasm]
   Genes: phoE or ompF or ompN or ompC

252. L-tyrosine transport via diffusion (extracellular to periplasm) (TYRtex)
   L-Tyrosine [extracellular space] <=> L-Tyrosine [periplasm]
   Genes: phoE or ompF or ompN or ompC

253. Tungstate transport via diffusion (extracellular to periplasm) (TUNGStex)
   Tungstate [extracellular space] <=> Tungstate [periplasm]
   Genes: phoE or ompF or ompN or ompC

254. UDP-N-acetyl-D-glucosamine transport via diffusion (extracellular to periplasm) (UACGAMtex)
   UDP-N-acetyl-D-glucosamine [extracellular space] <=> UDP-N-acetyl-D-glucosamine [periplasm]
   Genes: phoE or ompF or ompN or ompC

255. L-valine transport via diffusion (extracellular to periplasm) (VALtex)
   L-Valine [extracellular space] <=> L-Valine [periplasm]
   Genes: phoE or ompF or ompN or ompC

256. UDP-N-acetyl-D-galactosamine transport via diffusion (extracellular to periplasm) (UDPACGALtex)
   UDP-N-acetyl-D-galactosamine [extracellular space] <=> UDP-N-acetyl-D-galactosamine [periplasm]
   Genes: phoE or ompF or ompN or ompC

257. UDPgalactose transport via diffusion (extracellular to periplasm) (UDPGALtex)
   UDPgalactose [extracellular space] <=> UDPgalactose [periplasm]
   Genes: phoE or ompF or ompN or ompC

258. Xanthine transport via diffusion (extracellular to periplasm) (XANtex)
   Xanthine [extracellular space] <=> Xanthine [periplasm]
   Genes: phoE or ompF or ompN or ompC

259. XMP transport via diffusion (extracellular to periplasm) (XMPtex)
   Xanthosine 5'-phosphate [extracellular space] <=> Xanthosine 5'-phosphate [periplasm]
   Genes: phoE or ompF or ompN or ompC

260. Xanthosine transport via diffusion (extracellular to periplasm) (XTSNtex)
   Xanthosine [extracellular space] <=> Xanthosine [periplasm]
   Genes: phoE or ompF or ompN or ompC

261. Ribose transport via diffusion (extracellular to periplasm) (RIBtex)
   D-Ribose [extracellular space] <=> D-Ribose [periplasm]
   Genes: phoE or ompF or ompN or ompC

262. UDP-D-glucuronate transport via diffusion (extracellular to periplasm) (UDPGLCURtex)
   UDP-D-glucuronate [extracellular space] <=> UDP-D-glucuronate [periplasm]
   Genes: phoE or ompF or ompN or ompC

263. L-xylulose transport via diffusion (extracellular to periplasm) (XYLUtex)
   L-Xylulose [extracellular space] <=> L-Xylulose [periplasm]
   Genes: phoE or ompF or ompN or ompC

264. UDPglucose transport via diffusion (extracellular to periplasm) (UDPGtex)
   UDPglucose [extracellular space] <=> UDPglucose [periplasm]
   Genes: phoE or ompF or ompN or ompC

265. D-xylose transport via diffusion (extracellular to periplasm) (XYLtex)
   D-Xylose [extracellular space] <=> D-Xylose [periplasm]
   Genes: phoE or ompF or ompN or ompC

266. Zinc (Zn+2) transport via diffusion (extracellular to periplasm) (Zn2tex)
   Zinc [extracellular space] <=> Zinc [periplasm]
   Genes: phoE or ompF or ompN or ompC

267. L-rhamnose transport via diffusion (extracellular to periplasm) (RMNtex)
   L-Rhamnose [extracellular space] <=> L-Rhamnose [periplasm]
   Genes: phoE or ompF or ompN or ompC

268. UMP transport via diffusion (extracellular to periplasm) (UMPtex)
   UMP C9H11N2O9P [extracellular space] <=> UMP C9H11N2O9P [periplasm]
   Genes: phoE or ompF or ompN or ompC

269. Uracil transport via diffusion (extracellular to periplasm) (URAtex)
   Uracil [extracellular space] <=> Uracil [periplasm]
   Genes: phoE or ompF or ompN or ompC

270. Urea transport via diffusion (extracellular to periplasm) (UREAtex)
   Urea CH4N2O [extracellular space] <=> Urea CH4N2O [periplasm]
   Genes: phoE or ompF or ompN or ompC